One subsystem of AGORA2 Escherichia coli PA11, a genome-scale metabolic model of Escherichia coli PA11, version 2.01: 27 reactions and 17 genes.

- 2-Octaprenyl-3-methyl-6-methoxy-1,4-benzoquinone + NADPH + O2 -> H2O + NADP+ + 2-Octaprenyl-3-methyl-5-hydroxy-6-methoxy-1,4-benzoquinone in the cytosol. oxidoreductase (EC 1.14.13.-), encoded by 1051349.3.865_16.peg.
- S-Adenosyl-L-methionine + 2-Octaprenyl-3-methyl-5-hydroxy-6-methoxy-1,4-benzoquinone <-> S-Adenosyl-L-homocysteine + Ubiquinone-8 in the cytosol. 3-demethylubiquinone-9 3-o-methyltransferase (EC 2.1.1.64), encoded by 1051349.3.2858_11.peg or 1051349.3.2858_11.peg.
- S-Adenosyl-L-homocysteine + Menaquinol 7 + NADP+ -> 2-Demethylmenaquinone 7 + S-Adenosyl-L-methionine + NADPH in the cytosol. S-adenosylmethione,2-demthylmenaquinone methyltransferase (menaquinone 7), no gene assigned.
- 2-Demethylmenaquinone 7 + CO2 + NADH + Diphosphate -> 1,4-Dihydroxy-2-naphthoate + all-trans-Heptaprenyl diphosphate + NAD+ in the cytosol. 1,4-dihydroxy-2-naphthoate polyprenyltransferase (EC 2.5.1.74), no gene assigned.
- 1,4-Dihydroxy-2-naphthoate + all-trans-Octaprenyl diphosphate -> 2-Demethylmenaquinone 8 + CO2 + H+ + Diphosphate in the cytosol. 1,4-dihydroxy-2-naphthoate octaprenyltransferase, encoded by 1051349.3.4715.peg.
- 2-Demethylmenaquinone 8 + S-Adenosyl-L-methionine <-> S-Adenosyl-L-homocysteine + H+ + Menaquinone 8 in the cytosol. S-adenosylmethione:2-demthylmenaquinone methyltransferase (menaquinone 8), encoded by 1051349.3.4607.peg.
- 1,4-Dihydroxy-2-naphthoate + H+ + all-trans-Octaprenyl diphosphate -> 2-Demethylmenaquinol 8 + CO2 + Diphosphate in the cytosol. 1,4-dihydroxy-2-naphthoate octaprenyltransferase (EC 2.5.1.74), no gene assigned.
- 2-Demethylmenaquinol 8 + S-Adenosyl-L-methionine -> S-Adenosyl-L-homocysteine + H+ + Menaquinol 8 in the cytosol. S-adenosylmethione:2-demthylmenaquinole methyltransferase (menaquinone 8) (EC 2.1.1.163), no gene assigned.
- 2-Octaprenyl-3-methyl-5-hydroxy-6-methoxy-1,4-benzoquinol + S-Adenosyl-L-methionine -> S-Adenosyl-L-homocysteine + H+ + Ubiquinol-8 in the cytosol. 3-Dimethylubiquinonol 3-methyltransferase (EC 2.1.1.64), no gene assigned.
- 2-Octaprenyl-6-hydroxyphenol + S-Adenosyl-L-methionine -> 2-Octaprenyl-6-methoxyphenol + S-Adenosyl-L-homocysteine + H+ in the cytosol. 2-octaprenyl-6-hydroxyphenol methylase (EC 2.1.1.222, 2.1.1.64), encoded by 1051349.3.2858_11.peg or 1051349.3.2858_11.peg.
- 2-Octaprenyl-6-methoxyphenol + O2 -> 2-Octaprenyl-6-methoxy-1,4-benzoquinone + H2O in the cytosol. 2-octaprenyl-6-methoxyphenol hydroxylase (EC 1.14.13.-), encoded by 1051349.3.3602.peg.
- 2-Octaprenyl-6-methoxyphenol + 2 ATP + 3 H2O + NAD+ -> 2-Octaprenyl-6-methoxy-1,4-benzoquinol + 2 ADP + 3 H+ + NADH + 2 phosphate in the cytosol. 2-octaprenyl-6-methoxyphenol hydroxylase (anaerobic) (EC 1.14.13.-), no gene assigned.
- 2-Octaprenyl-6-methoxy-1,4-benzoquinol + S-Adenosyl-L-methionine -> 2-Octaprenyl-3-methyl-6-methoxy- 1,4-benzoquinol + S-Adenosyl-L-homocysteine + H+ in the cytosol. 2-Octaprenyl-6-methoxy-benzoquinol methylase (EC 2.1.1.201), no gene assigned.
- 2-Octaprenyl-3-methyl-6-methoxy- 1,4-benzoquinol + 2 ATP + 3 H2O + NAD+ -> 2-Octaprenyl-3-methyl-5-hydroxy-6-methoxy-1,4-benzoquinol + 2 ADP + 3 H+ + NADH + 2 phosphate in the cytosol. 2-Octaprenyl-3-methyl-6-methoxy-1,4-benzoquinol hydroxylase (anaerobic) (EC 1.14.13.-), no gene assigned.
- chorismate -> 4-hydroxybenzoate + Pyruvate in the cytosol. Chorismate pyruvate lyase (EC 4.1.3.40), encoded by 1051349.3.4831_1.peg.
- 4-hydroxybenzoate + all-trans-Octaprenyl diphosphate -> 3-Octaprenyl-4-hydroxybenzoate + Diphosphate in the cytosol. Hydroxybenzoate octaprenyltransferase (EC 2.5.1.39), encoded by 1051349.3.4832_4.peg.
- 3-Octaprenyl-4-hydroxybenzoate + H+ -> 2-Octaprenylphenol + CO2 in the cytosol. Octaprenyl-hydroxybenzoate decarboxylase (EC 4.1.1.-), encoded by 1051349.3.4615_6.peg.
- 2-Octaprenylphenol + 2 ATP + 3 H2O + NAD+ -> 2-Octaprenyl-6-hydroxyphenol + 2 ADP + 3 H+ + NADH + 2 phosphate in the cytosol. 2-Octaprenylphenol hydroxylase (anaerobic), no gene assigned.
- 2-Oxoglutarate + H+ + Isochorismate <-> 2-Succinyl-6-hydroxy-2,4-cyclohexadiene-1-carboxylate + CO2 + Pyruvate in the cytosol. 2 succinyl 6 hydroxy 2 4 cyclohexadiene 1 carboxylate synthase (EC 4.2.99.20, 2.2.1.9), no gene assigned.
- 2-Succinyl-6-hydroxy-2,4-cyclohexadiene-1-carboxylate -> H2O + o-Succinylbenzoate in the cytosol. O-succinylbenzoate-CoA synthase (EC 4.2.1.-), encoded by 1051349.3.2892.peg.
- ATP + CoA + o-Succinylbenzoate -> AMP + Diphosphate + O-Succinylbenzoyl-CoA in the cytosol. o-succinylbenzoate-CoA ligase (EC 6.2.1.26), encoded by 1051349.3.2891.peg.
- H+ + O-Succinylbenzoyl-CoA -> 1,4-Dihydroxy-2-naphthoyl-CoA + H2O in the cytosol. 1,4-dihydroxy-2-naphthoyl-CoA synthase, encoded by BB94_RS10475.
- 1,4-Dihydroxy-2-naphthoyl-CoA + H2O -> CoA + 1,4-Dihydroxy-2-naphthoate + H+ in the cytosol. 1,4-dihydroxy-2-naphthoyl-CoA hydrolase, encoded by 1051349.3.2172.peg.
- O-Succinylbenzoyl-CoA -> CoA + 1,4-Dihydroxy-2-naphthoate in the cytosol. naphthoate synthase (EC 4.1.3.36), encoded by 1051349.3.2893.peg.
- chorismate <-> Isochorismate in the cytosol. isochorismate synthase (EC 5.4.99.6), encoded by 1051349.3.790.peg or 1051349.3.2896.peg.
- 2-Oxoglutarate + H+ + Isochorismate -> 2-Succinyl-5-enolpyruvyl-6-hydroxy-3-cyclohexene-1-carboxylate + CO2 in the cytosol. 2-succinyl-5-enolpyruvyl-6-hydroxy-3-cyclohexene-1-carboxylic-acid synthase (EC 2.2.1.9), encoded by 1051349.3.2895.peg.
- 2-Succinyl-5-enolpyruvyl-6-hydroxy-3-cyclohexene-1-carboxylate -> 2-Succinyl-6-hydroxy-2,4-cyclohexadiene-1-carboxylate + Pyruvate in the cytosol. 2-succinyl-6-hydroxy-2,4-cyclohexadiene-1-carboxylate synthase (EC 4.2.99.20), encoded by 1051349.3.2894.peg.

Subsystem: Ubiquinone and other terpenoid-quinone biosynthesis